molybdenum cofactor biosynthesis in Photobacterium damselae
Subsystem of 38293.0 (lanl/friendlyNets), a genome-scale metabolic model of Photobacterium damselae. It holds 7 reactions and 7 genes.
The model file names no subsystems; reactions are grouped by the subsystem or pathway that their identifiers have in BiGG, VMH, KEGG or MetaCyc, so a group may be only a fragment of its pathway.

reaction | equation | compartment | EC | gene rule | PMID
rxn21729_c0: adenylyltransferase and sulfurtransferase MOCS3 | Carboxyadenylated-MPT-synthases + PPi → MPT-Synthases + ATP | cytosol | 2.7.7.80 | WP_005299062.1 | -
rxn24830_c0: thiocarboxylated molybdopterin synthase:cyclic pyranopterin monophosphate sulfurtransferase | Molybdopterin + 2 MPT-Synthases → H2O + 8-amino-2,12,12-trihydroxy-4,4a,5a,6,9,10,11,11a,12,12a-decahydro-[1,3,2]dioxaphosphinino[4',5':5,6]pyrano[3,2-g]pteridine 2-oxide + 2 Thiocarboxylated-MPT-synthases | cytosol | 2.8.1.12 | WP_036763478.1 | -
rxn41896_c0 | 8-amino-2,12,12-trihydroxy-4,4a,5a,6,9,10,11,11a,12,12a-decahydro-[1,3,2]dioxaphosphinino[4',5':5,6]pyrano[3,2-g]pteridine 2-oxide + 2 Thiocarboxylated-MPT-synthases + H2O ⇌ Molybdopterin + 2 C-terminal Gly-Gly residue + 4 H+ | cytosol | 2.8.1.12 | WP_036763478.1 | -
rxn16574_c0: ATP:molybdopterin adenylyltransferase | ATP + Molybdopterin ⇌ PPi + 5'-O-{[({[(5aR,8R,9aR)-2-amino-4-oxo-6-sulfanyl-7-sulfido-3,5,5a,8,9a,10-hexahydro-4H-pyrano[3,2-g]pteridin-8-yl]methoxy}phosphinato)oxy]phosphinato}adenosine | cytosol | 2.7.7.75 | WP_005304256.1 | -
rxn16583_c0: adenylyl-molybdopterin:molybdate molybdate transferase (AMP-forming) | Molybdate + 5'-O-{[({[(5aR,8R,9aR)-2-amino-4-oxo-6-sulfanyl-7-sulfido-3,5,5a,8,9a,10-hexahydro-4H-pyrano[3,2-g]pteridin-8-yl]methoxy}phosphinato)oxy]phosphinato}adenosine + H+ → Mo-molybdopterin + H2O + AMP | cytosol | 2.10.1.1 | WP_154140052.1 or WP_065170459.1 | -
rxn45996_c0 | H2O + (8S)-3',8-cyclo-7,8-dihydroguanosine 5'-triphosphate ⇌ PPi + 8-amino-2,12,12-trihydroxy-4,4a,5a,6,9,10,11,11a,12,12a-decahydro-[1,3,2]dioxaphosphinino[4',5':5,6]pyrano[3,2-g]pteridine 2-oxide | cytosol | 4.6.1.17 | WP_005298402.1 | -
rxn45425_c0 | A(H2) + S-Adenosyl-L-methionine + GTP ⇌ an oxidized electron carrier + (8S)-3',8-cyclo-7,8-dihydroguanosine 5'-triphosphate + L-Methionine + H+ + 5'-Deoxyadenosine | cytosol | 4.1.99.22 | WP_171027637.1 | -

Genes: WP_036763478.1, WP_005299062.1, WP_171027637.1, WP_005298402.1, WP_154140052.1, WP_065170459.1, WP_005304256.1